One subsystem of 165 (SBRG/bigg_models), a genome-scale metabolic model of an organism or community that the file does not name: 15 reactions and 9 genes.

1. Murein polymerizing transglycosylase
   2 Undecaprenyl-diphospho-N-acetylmuramoyl-(N-acetylglucosamine)-L-ala-D-glu-meso-2,6-diaminopimeloyl-D-ala-D-ala [cytosol] -> 2 Undecaprenyl diphosphate [cytosol] + two linked disacharide pentapeptide murein units (uncrosslinked, middle of chain) [periplasm] + 2 H+ [cytosol]
   Genes: (SSON_3527 and SSON_1089) or (SSON_0161 and SSON_1089) or (SSON_1089 and SSON_2601)

2. Murein crosslinking transpeptidase 1A:(A2pm->D-ala) (periplasm)
   two linked disacharide pentapeptide murein units (uncrosslinked, middle of chain) -> two disacharide linked murein units, pentapeptide crosslinked tetrapeptide (A2pm->D-ala) (middle of chain) + D-Alanine  (periplasm)
   Genes: SSON_0092 or SSON_0589 or SSON_0161 or SSON_3527

3. Murein D,D-carboxypeptidase (murein5px4p) (periplasm), EC 3.4.16.4
   H2O + two disacharide linked murein units, pentapeptide crosslinked tetrapeptide (A2pm->D-ala) (middle of chain) -> two disacharide linked murein units, tetrapeptide corsslinked tetrapeptide (A2pm->D-ala) (middle of chain) + D-Alanine  (periplasm)
   Genes: SSON_0586 or SSON_3330 or SSON_2080

4. Murein L,D-carboxypeptidase (murein5px4p) (periplasm), EC 3.4.17.13
   H2O + two disacharide linked murein units, pentapeptide crosslinked tetrapeptide (A2pm->D-ala) (middle of chain) -> two disacharide linked murein units, tripeptide crosslinked tetrapeptide (A2pm->D-ala) (middle of chain) + D-Alanyl-D-alanine  (periplasm)

5. Murein crosslinking transpeptidase 1B:(A2pm->A2pm) (periplasm)
   two linked disacharide pentapeptide murein units (uncrosslinked, middle of chain) -> D-Alanyl-D-alanine + two disacharide linked murein units, pentapeptide corsslinked tripeptide (A2pm->A2pm) (middle of chain)  (periplasm)
   Genes: SSON_0161 or SSON_3527

6. Murein L,D-carboxypeptidase (murein5px3p) (periplasm), EC 3.4.17.13
   H2O + two disacharide linked murein units, pentapeptide corsslinked tripeptide (A2pm->A2pm) (middle of chain) -> D-Alanyl-D-alanine + two disacharide linked murein units, tripeptide crosslinked tripeptide (A2pm->A2pm) (middle of chain)  (periplasm)

7. Murein D,D-carboxypeptidase (murein5p5p) (periplasm), EC 3.4.16.4
   two linked disacharide pentapeptide murein units (uncrosslinked, middle of chain) + H2O -> two linked disacharide pentapeptide and tetrapeptide murein units (uncrosslinked, middle of chain) + D-Alanine  (periplasm)
   Genes: SSON_0586 or SSON_3330 or SSON_2080

8. Murein D,D-carboxypeptidase (murein5p4p) (periplasm), EC 3.4.16.4
   H2O + two linked disacharide pentapeptide and tetrapeptide murein units (uncrosslinked, middle of chain) -> D-Alanine + two linked disacharide tetrapeptide murein units (uncrosslinked, middle of chain)  (periplasm)
   Genes: SSON_0586 or SSON_3330 or SSON_2080

9. Murein L,D-carboxypeptidase (murein4p4p) (periplasm), EC 3.4.17.13
   two linked disacharide tetrapeptide murein units (uncrosslinked, middle of chain) + H2O -> D-Alanine + two linked disacharide tetrapeptide and tripeptide murein units (uncrosslinked, middle of chain)  (periplasm)

10. Murein L,D-carboxypeptidase (murein4p3p) (periplasm), EC 3.4.17.13
   H2O + two linked disacharide tetrapeptide and tripeptide murein units (uncrosslinked, middle of chain) -> D-Alanine + two linked disacharide tripeptide murein units (uncrosslinked, middle of chain)  (periplasm)

11. Murein L,D-carboxypeptidase (murein5p5p) (periplasm), EC 3.4.17.13
   H2O + two linked disacharide pentapeptide murein units (uncrosslinked, middle of chain) -> D-Alanyl-D-alanine + two linked disacharide pentapeptide and tripeptide murein units (uncrosslinked, middle of chain)  (periplasm)

12. Murein D,D-carboxypeptidase (murein5p3p) (periplasm), EC 3.4.16.4
   two linked disacharide pentapeptide and tripeptide murein units (uncrosslinked, middle of chain) + H2O -> D-Alanine + two linked disacharide tetrapeptide and tripeptide murein units (uncrosslinked, middle of chain)  (periplasm)
   Genes: SSON_0586 or SSON_3330 or SSON_2080

13. Murein polymerizing transglycosylase 2 (three linked units)
   two linked disacharide pentapeptide murein units (uncrosslinked, middle of chain) [periplasm] + Undecaprenyl-diphospho-N-acetylmuramoyl-(N-acetylglucosamine)-L-ala-D-glu-meso-2,6-diaminopimeloyl-D-ala-D-ala [cytosol] -> Undecaprenyl diphosphate [cytosol] + three linked disacharide pentapeptide murein units (uncrosslinked, middle of chain) [periplasm] + H+ [cytosol]
   Genes: (SSON_3527 and SSON_1089) or (SSON_0161 and SSON_1089) or (SSON_1089 and SSON_2601)

14. Murein crosslinking transpeptidase 1A:(A2pm->D-ala) (periplasm)
   three linked disacharide pentapeptide murein units (uncrosslinked, middle of chain) -> three disacharide linked murein units (pentapeptide crosslinked tetrapeptide (A2pm->D-ala) tetrapeptide corsslinked tetrapeptide (A2pm->D-ala)) (middle of chain) + 2 D-Alanine  (periplasm)
   Genes: SSON_0092 or SSON_0589 or SSON_3527 or SSON_0161

15. Murein D,D-carboxypeptidase (murein5px4px4p) (periplasm), EC 3.4.16.4
   three disacharide linked murein units (pentapeptide crosslinked tetrapeptide (A2pm->D-ala) tetrapeptide corsslinked tetrapeptide (A2pm->D-ala)) (middle of chain) + H2O -> three disacharide linked murein units (tetrapeptide crosslinked tetrapeptide (A2pm->D-ala) & tetrapeptide corsslinked tetrapeptide (A2pm->D-ala)) (middle of chain) + D-Alanine  (periplasm)
   Genes: SSON_0586 or SSON_3330 or SSON_2080

Genes: SSON_0092, SSON_0589, SSON_0161, SSON_3527, SSON_0586, SSON_3330, SSON_2080, SSON_1089, SSON_2601

Subsystem: Murein Biosynthesis